Aromatic Compounds Degradation, Toluene Pathway in Staphylococcus sciuri FDAARGOS 285
Subsystem of EMBL GEMs Staphylococcus sciuri FDAARGOS 285, a genome-scale metabolic model of Staphylococcus sciuri FDAARGOS 285. It holds 4 reactions and 2 genes.
The model file names no subsystems; reactions are grouped by the subsystem or pathway that their identifiers have in BiGG, VMH, KEGG or MetaCyc, so a group may be only a fragment of its pathway.

reaction | equation | compartment | EC | gene rule | PMID
CAT23DOX: Catechol 2 3 dioxygenase | O2 + Catechol → 2-Hydroxymuconate semialdehyde | cytosol | 1.13.11.2 | - | -
HMSD: 2 Hydroxymuconate semialdehyde | H2O + Nicotinamide adenine dinucleotide + 2-Hydroxymuconate semialdehyde → 3 H+ + Nicotinamide adenine dinucleotide - reduced + 2-Hydroxymuconate | cytosol | 1.2.1.85 | - | -
4OT: 4 oxalocrotonate tautomerase | 2-Hydroxymuconate ⇌ 4-oxalocrotonate | cytosol | 5.3.2.6 | WP_088592378.1 | -
4OD: 4 oxalocrotonate decarboxylase | H+ + 4-oxalocrotonate → CO2 + 2-Oxopent-4-enoate | cytosol | - | WP_048540092.1 | -